Cardiolipin Biosynthesis CL(10:0/15:0/20:1(11Z)/25:0) (SMP0004068, PW004866)

Organism: Saccharomyces cerevisiae
Category: Metabolite Pathway / Metabolic

Summary
The biosynthesis of cardiolipin (CL) begins in the endoplasmic reticulum. Glycerone phosphate interacts with an NADPH resulting in the release of NADP and glycerol 3-phosphate. Glycerol 3-phosphate reacts with glycerol-3-phosphate O-acyltransferase resulting in the release of 1-acyl-sn-glycerol 3-phosphate (lysophosphatidic acid or LysoPA). The resulting compound reacts with an acyl-CoA via lysophosphatidate acyltransferase, resulting in the release of a phosphatidic acid (PA or 1,2-diacyl-sn-glycerol 3-phosphate). Phosphatidic acid is transported to the mitochondrial outer membrane. Once in, it gets transported into the mitochondrial inner membrane. The phosphatidic acid reacts with cytidine triphosphate through a phosphatidate cytidyltransferase resulting in the release of a CDP-diacylglycerol (CDP-DG). The resulting compound reacts with a glycerol 3-phosphate through a CDP-diacylglycerol-glycerol-3-phosphate 3-phosphatidyltransferase resulting in the release of cytidine monophosphate and phosphatidylglycerophosphate (PGP). PGP reacts with phosphatidylglycerophosphatase GEP4 resulting in the release of phosphatidylglycerol (PG). PG reacts with a CDP-DG through a cardiolipin synthase resulting in the release of CL and cytidine monophosphate. Cardiolipin remodelling begins with the removal of an acyl chain to form 1-monolysocardiolipin (1-MLCL) via the lipase Cld1p. This is followed by the enzyme Taz1p transferring an acyl chain from a phospholipid (e.g. phosphatidylcholine) to reform cardiolipin.

Reactions and transport
1. Hydrogen Ion + Glycerone phosphate + NADPH => NADP + Glycerol 3-phosphate
2. (2E)-Hexadecenoyl-CoA + Glycerol 3-phosphate => Coenzyme A + 1-palmitoylglycerol 3-phosphate; catalysed by Glycerol-3-phosphate O-acyltransferase (GPT2, SCT1)
3. Palmityl-CoA + 1-palmitoylglycerol 3-phosphate => Coenzyme A + PA(10:0/15:0); catalysed by oleoyl-CoA: lysophosphatidate acyltransferase (LOA1, ALE1, TGL4, SLC1, TGL5)
4. Transport: PA(10:0/15:0) [Endoplasmic Reticulum] => PA(10:0/15:0) [Mitochondrial Outer Membrane]; transporter: ERMES COMPLEX (MMM1, MDM12, MDM10, MDM34)
5. Transport: PA(10:0/15:0) [Mitochondrial Outer Membrane] => PA(10:0/15:0) [Inner Membrane]; transporter: Ups1/Mdm35p heterodimer (UPS1, MDM35)
6. PA(10:0/15:0) + Cytidine triphosphate + Hydrogen Ion => CDP-DG(10:0/15:0) + Pyrophosphate; catalysed by Phosphatidate cytidylyltransferase (CDS1, TAM41); EC 2.7.7.41
7. CDP-DG(10:0/15:0) + Glycerol 3-phosphate => Cytidine monophosphate + PGP(16:0/16:0) + Hydrogen Ion; catalysed by CDP-diacylglycerol--glycerol-3-phosphate 3-phosphatidyltransferase (PGS1); EC 2.7.8.5
8. Water + PGP(16:0/16:0) => PG(16:0/16:0) + Phosphate; catalysed by Phosphatidylglycerophosphatase GEP4, mitochondrial (GEP4); EC 3.1.3.27
9. PG(16:0/16:0) + CDP-DG(20:1(11Z)/25:0) => Cytidine monophosphate + Hydrogen Ion + CL(10:0/15:0/20:1(11Z)/25:0); catalysed by Cardiolipin synthase (CMP-forming) (CRD1); EC 2.7.8.41
10. CL(10:0/15:0/20:1(11Z)/25:0) => CL(10:0/15:0/20:1(11Z)/25:0) (the change is not specified)
11. CL(10:0/15:0/20:1(11Z)/25:0) => 1-MLCL(0:0/16:0/16:0/16:0); catalysed by lipase Cldp1 (CENPK1137D_3078)
12. 1-MLCL(0:0/16:0/16:0/16:0) => 2-MLCL(10:0/15:0/20:1(11Z)/0:0)
13. 2-MLCL(10:0/15:0/20:1(11Z)/0:0) => 2-MLCL(10:0/15:0/20:1(11Z)/0:0) (the change is not specified)
14. 2-MLCL(10:0/15:0/20:1(11Z)/0:0) => CL(10:0/15:0/20:1(11Z)/25:0); catalysed by transacylase Taz1p (CENPK1137D_1833)

Proteins
Glycerol-3-phosphate O-acyltransferase 2 (GPT2, P36148); Glycerol-3-phosphate O-acyltransferase 1 (SCT1, P32784); acyl-CoA:lyso-phospholipid acyltransferase (ALE1, Q08548); Probable 1-acyl-sn-glycerol-3-phosphate acyltransferase (SLC1, P33333); Lipase 4 (TGL4, P36165); Lysophosphatidic acid:oleoyl-CoA acyltransferase 1 (LOA1, Q06508); Lipase 5 (TGL5, Q12043); CDP-diacylglycerol--glycerol-3-phosphate 3-phosphatidyltransferase (PGS1, P25578); Phosphatidate cytidylyltransferase, mitochondrial (TAM41, P53230); Phosphatidylglycerophosphatase GEP4, mitochondrial (GEP4, P38812); Protein UPS1, mitochondrial (UPS1, Q05776); Mitochondrial distribution and morphology protein 34 (MDM34, P53083); Phosphatidate cytidylyltransferase (CDS1, P38221); Mitochondrial distribution and morphology protein 35 (MDM35, O60200); Maintenance of mitochondrial morphology protein 1 (MMM1, P41800); Mitochondrial distribution and morphology protein 10 (MDM10, P18409); Mitochondrial distribution and morphology protein 12 (MDM12, Q92328); Cardiolipin synthase (CMP-forming) (CRD1, Q07560); lipase Cldp1 (CENPK1137D_3078, N1P9W4); transacylase Taz1p (CENPK1137D_1833, N1NWI7)

Metabolites
(2E)-Hexadecenoyl-CoA; 1-MLCL(0:0/16:0/16:0/16:0); 1-palmitoylglycerol 3-phosphate; 2-MLCL(10:0/15:0/20:1(11Z)/0:0); CDP-DG(10:0/15:0); CDP-DG(20:1(11Z)/25:0); CL(10:0/15:0/20:1(11Z)/25:0); Coenzyme A; Cytidine monophosphate; Cytidine triphosphate; Glycerol 3-phosphate; Glycerone phosphate; Hydrogen Ion; NADP; NADPH; PA(10:0/15:0); PG(16:0/16:0); PGP(16:0/16:0); Palmityl-CoA; Phosphate; Pyrophosphate; Water

References
PMID 8196651, PMID 7961476, PMID 15210723, PMID 7476212, PMID 8789261, PMID 9169874, PMID 11544256, PMID 8196765, PMID 24374639, PMID 7608137, PMID 1332308, PMID 8972579, PMID 8203164